beta-Alanine metabolism in Vibrio vulnificus YJ016
Subsystem of Vibrio vulnificus YJ016 (ModelSEED/ProjectNotebooks), a genome-scale metabolic model of Vibrio vulnificus YJ016. It holds 3 reactions and 3 genes.
The model file names no subsystems; reactions are grouped by the subsystem or pathway that their identifiers have in BiGG, VMH, KEGG or MetaCyc, so a group may be only a fragment of its pathway.

1. 3-Oxopropanoate:NAD+ oxidoreductase (decarboxylating, (rxn00501), EC 1.2.1.18, 1.2.1.27
   CoA + 3-Oxopropanoate + NAD <-> CO2 + NADH + Acetyl-CoA  (cytosol)
   Genes: peg_5227

2. L-Aspartate 1-carboxy-lyase (rxn00346), EC 4.1.1.11, 4.1.1.15
   H+ + L-Aspartate -> CO2 + beta-Alanine  (cytosol)
   Genes: GAP

3. (R)-Pantoate:beta-alanine ligase (AMP-forming) (rxn01791), EC 6.3.2.1
   beta-Alanine + ATP + Pantoate -> PAN + PPi + AMP  (cytosol)
   Genes: peg_2832

Genes: peg_5227, GAP, peg_2832